Cardiolipin Biosynthesis CL(13:0/20:0/i-20:0/24:0) (SMP0195872)

Organism: Homo sapiens
Category: Metabolite Pathway / Metabolic

Summary:
Cardiolipin (CL) is an important component of the inner mitochondrial membrane where it constitutes about 20% of the total lipid composition. It is essential for the optimal function of numerous enzymes that are involved in mitochondrial energy metabolism (Wikipedia). Cardiolipin biosynthesis occurs mainly in the mitochondria, but there also exists an alternative synthesis route for CDP-diacylglycerol that takes place in the endoplasmic reticulum. This second route may supplement this pathway. All membrane-localized enzymes are coloured dark green in the image. First, dihydroxyacetone phosphate (or glycerone phosphate) from glycolysis is used by the cytosolic enzyme glycerol-3-phosphate dehydrogenase [NAD(+)] to synthesize sn-glycerol 3-phosphate. Second, the mitochondrial outer membrane enzyme glycerol-3-phosphate acyltransferase esterifies an acyl-group to the sn-1 position of sn-glycerol 3-phosphate to form 1-acyl-sn-glycerol 3-phosphate (lysophosphatidic acid or LPA). Third, the enzyme 1-acyl-sn-glycerol-3-phosphate acyltransferase converts LPA into phosphatidic acid (PA or 1,2-diacyl-sn-glycerol 3-phosphate) by esterifying an acyl-group to the sn-2 position of the glycerol backbone. PA is then transferred to the inner mitochondrial membrane to continue cardiolipin synthesis. Fourth, magnesium-dependent phosphatidate cytidylyltransferase catalyzes the conversion of PA into CDP-diacylglycerol. Fifth, CDP-diacylglycerol--glycerol-3-phosphate 3-phosphatidyltransferase synthesizes phosphatidylglycerophosphate (PGP). Sixth, phosphatidylglycerophosphatase and protein-tyrosine phosphatase dephosphorylates PGP to form phosphatidylglycerol (PG). Last, cardiolipin synthase catalyzes the synthesis of cardiolipin by transferring a phosphatidyl group from a second CDP-diacylglycerol to PG. It requires a divalent metal cation cofactor.

Reactions among these elements:
1. Dihydroxyacetone phosphate + NADH => Glycerol 3-phosphate + NAD; enzyme: Glycerol-3-phosphate dehydrogenase [NAD(+)], cytoplasmic (GPD1)

Proteins:
Glycerol-3-phosphate dehydrogenase [NAD(+)], cytoplasmic (GPD1, P21695); 1-Acyl-sn-glycerol-3-phosphate acyltransferase epsilon (AGPAT5, Q9NUQ2); Phosphatidate cytidylyltransferase 2 (CDS2, O95674); CDP-diacylglycerol--glycerol-3-phosphate 3-phosphatidyltransferase, mitochondrial (PGS1, Q32NB8); Phosphatidylglycerophosphatase and protein-tyrosine phosphatase 1 (PTPMT1, Q8WUK0); Glycerol-3-phosphate acyltransferase

Genes in the diagram:
GPAM

Metabolites:
Coenzyme A; Cytidine monophosphate; Cytidine triphosphate; Dihydroxyacetone phosphate; Eicosanoyl-CoA; Glycerol 3-phosphate; Hydrogen Ion; NAD; NADH; PG(16:0/16:0); Phosphate; Pyrophosphate; Tridecanoyl-CoA; Water

References:
PMID 16678169, PMID 21173190, PMID 22409430, PMID 18238778, PMID 16460752, PMID 24549054, PMID 7772607, PMID 14702039, PMID 17974005